Dioxin degradation in Mycobacterium tuberculosis (strain ATCC 35801 / TMC 107 / Erdman)
Subsystem of Path2Models BMID000000142448, a genome-scale metabolic model of Mycobacterium tuberculosis (strain ATCC 35801 / TMC 107 / Erdman). It holds 3 reactions and 4 genes.
The model assigns no subsystems; reactions are grouped by the KEGG pathway of their KEGG reaction, so a group may be only a fragment of its pathway. Arrows are two-way because the pipeline did not curate directions.

- H2O + 2-Hydroxy-2,4-pentadienoate <=> 4-hydroxy-2-oxopentanoate in the intracellular. R02601 (EC 4.2.1.-, 4.2.1.80), encoded by ERDMAN_3880.
- pyruvate + acetaldehyde <=> 4-hydroxy-2-oxopentanoate in the intracellular. 4-hydroxy-2-oxopentanoate pyruvate-lyase (acetaldehyde-forming) (EC 4.1.3.39), encoded by ERDMAN_3810 or ERDMAN_3878.
- H(+) + NADH(2-) + acetyl-CoA(4-) <=> CoA + acetaldehyde + NAD(+) in the intracellular. acetaldehyde:NAD+ oxidoreductase (CoA-acetylating) (EC 1.2.1.10), encoded by ERDMAN_3879.